Pathway: Oxidative phosphorylation - Francisella tularensis subsp. tularensis SCHU S4 NR-28534
KEGG pathway ftq00190
Organism: Francisella tularensis subsp. tularensis SCHU S4 NR-28534 (Prokaryotes > Bacteria > other Gammaproteobacteria > Francisella)
Projected from a reference pathway through KEGG orthologs, so not all of it need apply to this organism.
Class: Metabolism > Energy metabolism

Reactions:
- Succinate + Quinone => Fumarate + Hydroquinone. Quinone + Succinate <=> Hydroquinone + Fumarate (R02164, EC 1.3.5.1). Catalysed by succinate dehydrogenase flavoprotein subunit: sdhA (RO31_0079); succinate dehydrogenase iron-sulfur subunit: RO31_0080; succinate dehydrogenase cytochrome b subunit: sdhC (RO31_0077); succinate dehydrogenase membrane anchor subunit: sdhD (RO31_0078).
- Ubiquinone + NADH + H+ => Ubiquinol + NAD+. Ubiquinone + NADH + H+ + 4 H+ <=> Ubiquinol + NAD+ + 4 H+ (R11945, EC 7.1.1.2). Catalysed by NADH-quinone oxidoreductase subunit A: RO31_0033; NADH-quinone oxidoreductase subunit B: RO31_0034; NADH-quinone oxidoreductase subunit C: nuoC (RO31_0035); NADH-quinone oxidoreductase subunit D: nuoD (RO31_0036); NADH-quinone oxidoreductase subunit E: nuoE (RO31_0037); NADH-quinone oxidoreductase subunit F: nuoF (RO31_0038); NADH-quinone oxidoreductase subunit G: nuoG (RO31_0039); NADH-quinone oxidoreductase subunit H: RO31_0040; NADH-quinone oxidoreductase subunit I: RO31_0041; NADH-quinone oxidoreductase subunit J: RO31_0042; NADH-quinone oxidoreductase subunit K: RO31_0043; NADH-quinone oxidoreductase subunit L: RO31_0044; NADH-quinone oxidoreductase subunit M: RO31_0045; NADH-quinone oxidoreductase subunit N: RO31_0046.

Other genes on the map:
- RO31_1193: pyridine nucleotide-disulfide oxidoreductase family protein [K03885; EC 1.6.5.9]
- cyoE (RO31_0323): protoheme IX farnesyltransferase [K02257; EC 2.5.1.141]
- cyoD (RO31_0322): cytochrome o ubiquinol oxidase subunit IV [K02300]
- cyoC (RO31_0321): cytochrome o ubiquinol oxidase, subunit III [K02299]
- cyoB (RO31_0320): cytochrome o ubiquinol oxidase, subunit I [K02298; EC 7.1.1.3]
- cyoA (RO31_0319): ubiquinol oxidase, subunit II [K02297; EC 7.1.1.3]
- RO31_0101: bacterial Cytochrome Ubiquinol Oxidase family protein [K00425; EC 7.1.1.7]
- RO31_0317: bacterial Cytochrome Ubiquinol Oxidase family protein [K00425; EC 7.1.1.7]
- RO31_0100: cytochrome oxidase subunit II family protein [K00426; EC 7.1.1.7]
- cydB (RO31_0316): cytochrome d ubiquinol oxidase, subunit II [K00426; EC 7.1.1.7]
- atpA (RO31_0067): ATP synthase F1, alpha subunit [K02111; EC 7.1.2.2, 7.2.2.1]
- atpD (RO31_0069): ATP synthase F1, beta subunit [K02112; EC 7.1.2.2, 7.2.2.1]
- atpG (RO31_0068): ATP synthase F1, gamma subunit [K02115]
- atpH (RO31_0066): ATP synthase F1, delta subunit [K02113]
- atpC (RO31_0070): ATP synthase F1, epsilon subunit [K02114]
- atpB (RO31_0063): ATP synthase F0, A subunit [K02108]
- atpF (RO31_0065): ATP synthase F0, B subunit [K02109]
- atpE (RO31_0064): ATP synthase F0, C subunit [K02110]
- ppa (RO31_1185): inorganic pyrophosphatase [K01507; EC 3.6.1.1]
- ppk2 (RO31_1838): polyphosphate kinase 2 [K22468; EC 2.7.4.34]

Modules complete in this genome:
- NADH:quinone oxidoreductase, prokaryotes (M00144)
- Succinate dehydrogenase, prokaryotes (M00149)
- Cytochrome o ubiquinol oxidase (M00417)
- F-type ATPase, prokaryotes and chloroplasts (M00157)
